Riboflavin metabolism in Furfurilactobacillus rossiae DSM 15814
Subsystem of Lactobacillus rossiae DSM 15814 (Tjmoutinho/Lactobacillus), a genome-scale metabolic model of Furfurilactobacillus rossiae DSM 15814. It holds 8 reactions and 5 genes.
The model file names no subsystems; reactions are grouped by the subsystem or pathway that their identifiers have in BiGG, VMH, KEGG or MetaCyc, so a group may be only a fragment of its pathway.

- D-Ribulose5-phosphate => Formate + H+ + 3-4-dihydroxy-2-butanone4-phosphate in the cytosol. D-ribulose 5-phosphate formate-lyase (L-3,4-dihydroxybutan-2-one 4-phosphate-forming) (EC 4.1.99.12), encoded by 1114972_._5_._peg_._1503 and 1114972_._5_._peg_._1503.
- 4--1-D-Ribitylamino-5-aminouracil + 3-4-dihydroxy-2-butanone4-phosphate <=> 2 H2O + Phosphate + H+ + 6-7-Dimethyl-8--1-D-ribityllumazine in the cytosol. 5-amino-6-(D-ribitylamino)uracil butanedionetransferase (EC 2.5.1.78), encoded by 1114972_._5_._peg_._1502.
- H+ + 2 6-7-Dimethyl-8--1-D-ribityllumazine => Riboflavin + 4--1-D-Ribitylamino-5-aminouracil in the cytosol. 6,7-Dimethyl-8-(1-D-ribityl)lumazine:6,7-dimethyl-8-(1-D-ribityl)lumazine 2,3-butanediyltransferase (EC 2.5.1.9), encoded by 1114972_._5_._peg_._1504.
- ATP + Riboflavin <=> ADP + FMN + H+ in the cytosol. ATP:riboflavin 5'-phosphotransferase (EC 2.7.1.26), encoded by 1114972_._5_._peg_._385 and 1114972_._5_._peg_._385.
- ATP + FMN => PPi + FAD in the cytosol. ATP:FMN adenylyltransferase (EC 2.7.7.2), encoded by 1114972_._5_._peg_._385 and 1114972_._5_._peg_._385.
- 3 H2O + GTP => PPi + Formate + 3 H+ + 2,5-Diamino-6-(5'-phosphoribosylamino)-4-pyrimidineone in the cytosol. GTP 7,8-8,9-dihydrolase (diphosphate-forming) (EC 3.5.4.25), encoded by 1114972_._5_._peg_._1503.
- H2O + H+ + 2,5-Diamino-6-(5'-phosphoribosylamino)-4-pyrimidineone => NH3 + 5-Amino-6--5-phosphoribosylaminouracil in the cytosol. 2,5-Diamino-6-hydroxy-4-(5-phosphoribosylamino)-pyrimidine 2-aminohydrolase (EC 3.5.4.26), encoded by 1114972_._5_._peg_._1505 and 1114972_._5_._peg_._1505.
- NADP + 5-Amino-6--5-phosphoribitylaminouracil <=> NADPH + H+ + 5-Amino-6--5-phosphoribosylaminouracil in the cytosol. 5-amino-6-(5-phosphoribitylamino)uracil:NADP+ 1'-oxidoreductase (EC 1.1.1.193), encoded by 1114972_._5_._peg_._1505 or 1114972_._5_._peg_._1505.